One subsystem of KBase model GCF_000982715.1, a genome-scale metabolic model of Rhodococcus aetherivorans: 3 reactions and 5 genes.
The model file names no subsystems; reactions are grouped by the subsystem or pathway that their identifiers have in BiGG, VMH, KEGG or MetaCyc, so a group may be only a fragment of its pathway.

1. Sedoheptulose 1,7-bisphosphate D-glyceraldehyde-3-phosphate-lyase, EC 4.1.2.-, 4.1.2.13
   Sedoheptulose 1,7-bisphosphate ⇌ Glycerone-phosphate + D-Erythrose4-phosphate  (cytosol)
   Genes: AAT18_RS20460
   KEGG R01829

2. D-Fructose 6-phosphate:D-glyceraldehyde-3-phosphate glycolaldehyde transferase, EC 2.2.1.1
   D-fructose-6-phosphate + Glyceraldehyde3-phosphate ⇌ D-Xylulose5-phosphate + D-Erythrose4-phosphate  (cytosol)
   Genes: AAT18_RS13205 or AAT18_RS04320 or AAT18_RS04315
   KEGG R01067

3. D-fructose-6-phosphate D-erythrose-4-phosphate-lyase (adding phosphate; acetyl-phosphate-forming), EC 4.1.2.22
   Phosphate + D-fructose-6-phosphate → H2O + Acetylphosphate + D-Erythrose4-phosphate  (cytosol)
   Genes: AAT18_RS10080
   KEGG R00761

Subsystem: Carbon fixation in photosynthetic organisms